One subsystem of Saccharomyces cerevisiae-O-971.673428820528 (SandraCastilloPriego/CarveFungi), a genome-scale metabolic model of Saccharomyces cerevisiae: 4 reactions and 5 genes.
The model file names no subsystems; reactions are grouped by the subsystem or pathway that their identifiers have in BiGG, VMH, KEGG or MetaCyc, so a group may be only a fragment of its pathway.

reaction | equation | compartment | EC | gene rule | PMID
4-Hydroxyphenylacetaldehyde:NADP+ oxidoreductase (1.2.1.5) | (4-hydroxyphenyl)acetaldehyde + H2O + NADP(3-) → (4-hydroxyphenyl)acetate + 2 H+ + NADPH(4-) | cytosol | 1.2.1.5 | NP_013892.1 or NP_015264.1 or NP_013893.1 | -
4-Hydroxyphenylacetaldehyde:NADP+ oxidoreductase (1.2.1.5) | (4-hydroxyphenyl)acetaldehyde + H2O + NADP(3-) → (4-hydroxyphenyl)acetate + 2 H+ + NADPH(4-) | mitochondrion | 1.2.1.5 | NP_015019.1 or NP_010996.2 | -
4-Hydroxyphenylacetaldehyde:NAD+ oxidoreductase (1.2.1.5|1.2.1.29|1.2.1.53) | (4-hydroxyphenyl)acetaldehyde + H2O + NAD(1-) → (4-hydroxyphenyl)acetate + 2 H+ + NADH(2-) | cytosol | 1.2.1.5, 1.2.1.29, 1.2.1.53 | NP_013892.1 or NP_015264.1 or NP_013893.1 | -
4-Hydroxyphenylacetaldehyde:NAD+ oxidoreductase (1.2.1.5|1.2.1.29|1.2.1.53) | (4-hydroxyphenyl)acetaldehyde + H2O + NAD(1-) → (4-hydroxyphenyl)acetate + 2 H+ + NADH(2-) | mitochondrion | 1.2.1.5, 1.2.1.29, 1.2.1.53 | NP_015019.1 or NP_010996.2 | -

Subsystem: Tyrosine metabolism